One carbon pool by folate in Ehrlichia chaffeensis str. Liberty
Subsystem of 1249653.3 (emmamglass/PATHGENN), a genome-scale metabolic model of Ehrlichia chaffeensis str. Liberty. It holds 6 reactions and 7 genes.
The model file names no subsystems; reactions are grouped by the subsystem or pathway that their identifiers have in BiGG, VMH, KEGG or MetaCyc, so a group may be only a fragment of its pathway.
Gene identifiers with a prefix, such as eat:EAT1b_2867, appear to be sequence matches in KEGG and can belong to other species.

1. 10-Formyltetrahydrofolate:L-methionyl-tRNA N-formyltransferase (rxn30128_c), EC 2.1.2.9
   10-Formyltetrahydrofolate + L-Methionyl-tRNA <=> N-Formylmethionyl-tRNA + H+ + Tetrahydrofolate  (cytosol)
   Genes: eat:EAT1b_2867 or tmr:Tmar_0918 or ech:ECH_0897

2. N2-Formyl-N1-(5-phospho-D-ribosyl)glycinamide formyltransferase (rxn35343_c), EC 2.1.2.2
   N-Formyl-GAR + 2 H+ + Tetrahydrofolate <=> GAR + H2O + 5-10-Methenyltetrahydrofolate  (cytosol)
   Genes: ech:ECH_0370

3. Methenyltetrahydrofolate Cyclohydrolase (rxn35246_c), EC 3.5.4.9
   H+ + 10-Formyltetrahydrofolate <=> 5-10-Methenyltetrahydrofolate + H2O  (cytosol)
   Genes: ech:ECH_0324

4. Methylenetetrahydrofolate Dehydrogenase (Nadp+) (rxn32777_c), EC 1.5.1.5
   NADPH + 5-10-Methenyltetrahydrofolate <=> NADP + 5-10-Methylenetetrahydrofolate  (cytosol)
   Genes: ech:ECH_0324

5. 5-Formyltetrahydrofolate Cyclo-Ligase (rxn32228_c), EC 6.3.3.2
   5-Formyltetrahydrofolate + ATP => ADP + Phosphate + 5-10-Methenyltetrahydrofolate  (cytosol)
   Genes: echa:ECHHL_0474

6. RXN-6321 (rxn24149_c), EC 2.1.2.10
   H+ + 5-Formyltetrahydrofolate => H2O + 5-10-Methenyltetrahydrofolate  (cytosol)
   Genes: mym:A176_000558

Genes: eat:EAT1b_2867, tmr:Tmar_0918, ech:ECH_0897, ech:ECH_0324, echa:ECHHL_0474, mym:A176_000558, ech:ECH_0370